One subsystem of akk_GCF_018847135.1 (Zhangjyfree/fast-mic-manuscript), a genome-scale metabolic model of an organism or community that the file does not name: 6 reactions and 3 genes.

reaction | equation | compartment | EC | gene rule | PMID
ATP:nicotinamide-nucleotide adenylyltransferase | ATP + Nicotinamide ribonucleotide <=> PPi + NAD | cytosol | 2.7.7.18 | - | -
glycerone phosphate:iminosuccinate alkyltransferase (cyclizing) | Iminoaspartate + Glycerone-phosphate => 2 H2O + Phosphate + Quinolinate | cytosol | 2.5.1.72 | NZ_CP072025_1_2546 | -
Nicotinate-nucleotide:pyrophosphate phosphoribosyltransferase (carboxylating) | H+ + PRPP + Quinolinate => PPi + CO2 + Nicotinate ribonucleotide | cytosol | 2.4.2.19 | NZ_CP072025_1_1395 | -
ATP:nicotinamide-nucleotide adenylyltransferase | ATP + Nicotinate ribonucleotide <=> PPi + Deamido-NAD | cytosol | 2.7.7.18 | - | -
deamido-NAD+:ammonia ligase (AMP-forming) | NH3 + ATP + Deamido-NAD => PPi + 2 H+ + NAD + AMP | cytosol | 6.3.5.1 | NZ_CP072025_1_698 | -
Deamido-NAD+:L-glutamine amido-ligase (AMP-forming) | H2O + ATP + Deamido-NAD + L-Glutamine => PPi + 2 H+ + NAD + AMP + L-Glutamate | cytosol | 6.3.5.1 | NZ_CP072025_1_698 | -

Subsystem: NAD de novo biosynthesis III